Membrane Lipid Metabolism in an organism or community that the file does not name
Subsystem of ModelinRefCondition_udcpdp_c (bgoli/cbmpy-dev), a genome-scale metabolic model of an organism or community that the file does not name. It holds 3 reactions.
The model file names no subsystems; reactions are grouped by the subsystem or pathway that their identifiers have in BiGG, VMH, KEGG or MetaCyc, so a group may be only a fragment of its pathway.

- H+ + Malonyl-[acyl-carrier protein] + Acetyl-ACP => CO2 + Acetoacetyl-ACP + acyl carrier protein in the cytosol. beta-ketoacyl-ACP synthase (EC 2.3.1.-, 2.3.1.179, 2.3.1.180), no gene assigned.
- acyl carrier protein + Malonyl-CoA <=> Malonyl-[acyl-carrier protein] + CoA in the cytosol. Malonyl-CoA-ACP transacylase (EC 2.3.1.-, 2.3.1.0, 2.3.1.39), no gene assigned.
- H+ + Malonyl-[acyl-carrier protein] + Acetyl-CoA => CO2 + Acetoacetyl-ACP + CoA in the cytosol. beta-ketoacyl-ACP synthase (2) (EC 2.3.1.180), no gene assigned.